Cutin, suberine and wax biosynthesis in Micromonas commoda
Subsystem of Micromonas_commoda_SEED_model (dengxiao01/model_contorl), a genome-scale metabolic model of Micromonas commoda. It holds 6 reactions.
The model file names no subsystems; reactions are grouped by the subsystem or pathway that their identifiers have in BiGG, VMH, KEGG or MetaCyc, so a group may be only a fragment of its pathway.

- NADPH + O2 + H+ + Palmitate → H2O + NADP + 16-Hydroxypalmitate in the cytosol_0. Hexadecanoic acid:fatty acid omega-hydroxylase (EC 1.14.-.-, 1.14.13.-), encoded by unknown gene.
- NADPH + O2 + H+ + Palmitate → H2O + NADP + 16-Hydroxypalmitate in the endoplasmic_Reticulum_0. Hexadecanoic acid:fatty acid omega-hydroxylase (EC 1.14.-.-, 1.14.13.-), encoded by unknown gene.
- NADPH + O2 + H+ + 8-(3-octyloxiran-2-yl)octanoate → H2O + NADP + 18,9(10)-HEpSTA(1-) in the cytosol_0. cis 9 10 epoxystearate NADPH oxygen oxidoreductase 18 hydroxylating (EC 1.14.-.-, 1.14.13.-), encoded by unknown gene.
- NADPH + O2 + H+ + 8-(3-octyloxiran-2-yl)octanoate → H2O + NADP + 18,9(10)-HEpSTA(1-) in the endoplasmic_Reticulum_0. cis 9 10 epoxystearate NADPH oxygen oxidoreductase 18 hydroxylating r0 (EC 1.14.-.-, 1.14.13.-), encoded by unknown gene.
- NADPH + O2 + H+ + 9,10-Dihydroxystearic acid → H2O + NADP + 9,10,18-Trihydroxystearate in the cytosol_0. 9,10-dihydroxystearate,NADPH:oxygen oxidoreductase (18-hydroxylating) (EC 1.14.-.-, 1.14.13.-), encoded by unknown gene.
- NADPH + O2 + H+ + 9,10-Dihydroxystearic acid → H2O + NADP + 9,10,18-Trihydroxystearate in the endoplasmic_Reticulum_0. 9,10-dihydroxystearate,NADPH:oxygen oxidoreductase (18-hydroxylating) (EC 1.14.-.-, 1.14.13.-), encoded by unknown gene.